# Biosynthesis of cofactors - Leclercia sp. LSNIH3 (part 2 of 2)
KEGG pathway leh01240
Organism: Leclercia sp. LSNIH3 (Prokaryotes > Bacteria > Enterobacteria > Leclercia)
Projected from a reference pathway through KEGG orthologs, so not all of it need apply to this organism.

Ubiquinone biosynthesis, O2-independent, prokaryotes, chorismate (+ polyprenyl-PP) => ubiquinol (module M00989, complete in this genome):
8) 5-Methoxy-2-methyl-3-(all-trans-polyprenyl)benzene-1,4-diol => 3-Demethylubiquinol. 5-Methoxy-2-methyl-3-(all-trans-polyprenyl)benzene-1,4-diol + Prephenate + Acceptor <=> 3-Demethylubiquinol + Phenylpyruvate + CO2 + Reduced acceptor (R13441, EC 1.97.1.15). Catalysed by 2-(all-trans-polyprenyl)phenol 6-hydroxylase (prephenate) UbiU: C3F35_14760; 2-(all-trans-polyprenyl)phenol 6-hydroxylase (prephenate) UbiV: C3F35_14755.
9) 3-Demethylubiquinol => Ubiquinol. Reaction R12657 (C3F35_19135), as in step 9 of module M00117.

Pyridoxal phosphate biosynthesis, erythrose-4P => pyridoxal-P (module M00124, complete in this genome):
1) D-Erythrose 4-phosphate <=> 4-Phospho-D-erythronate. D-Erythrose 4-phosphate + NAD+ + H2O <=> 4-Phospho-D-erythronate + NADH + H+ (R01825, EC 1.2.1.72). Catalysed by D-erythrose 4-phosphate dehydrogenase: C3F35_15825.
2) 4-Phospho-D-erythronate <=> 2-Oxo-3-hydroxy-4-phosphobutanoate. 4-Phospho-D-erythronate + NAD+ <=> 2-Oxo-3-hydroxy-4-phosphobutanoate + NADH + H+ (R04210, EC 1.1.1.290). Catalysed by erythronate-4-phosphate dehydrogenase: C3F35_18810.
3) 2-Oxo-3-hydroxy-4-phosphobutanoate <=> O-Phospho-4-hydroxy-L-threonine. O-Phospho-4-hydroxy-L-threonine + 2-Oxoglutarate <=> 2-Oxo-3-hydroxy-4-phosphobutanoate + L-Glutamate (R05085, EC 2.6.1.52). Catalysed by phosphoserine aminotransferase: C3F35_03930.
4) O-Phospho-4-hydroxy-L-threonine => 2-Amino-3-oxo-4-phosphonooxybutyrate. O-Phospho-4-hydroxy-L-threonine + NAD+ <=> 2-Amino-3-oxo-4-phosphonooxybutyrate + NADH + H+ (R05681, EC 1.1.1.262). Catalysed by 4-hydroxythreonine-4-phosphate dehydrogenase: pdxA (C3F35_08215).
5) 2-Amino-3-oxo-4-phosphonooxybutyrate => 3-Amino-2-oxopropyl phosphate. 2-Amino-3-oxo-4-phosphonooxybutyrate <=> 3-Amino-2-oxopropyl phosphate + CO2 (R07406, EC 1.1.1.262). Catalysed by 4-hydroxythreonine-4-phosphate dehydrogenase: pdxA.
6) 3-Amino-2-oxopropyl phosphate => Pyridoxine phosphate. 3-Amino-2-oxopropyl phosphate + 1-Deoxy-D-xylulose 5-phosphate <=> Pyridoxine phosphate + Orthophosphate + 2 H2O (R05838, EC 2.6.99.2). Catalysed by pyridoxine 5-phosphate synthase: C3F35_17665.
7) Pyridoxine phosphate => Pyridoxal phosphate. Pyridoxine phosphate + Oxygen <=> Hydrogen peroxide + Pyridoxal phosphate (R00278, EC 1.4.3.5). Catalysed by pyridoxamine 5'-phosphate oxidase: pdxH (C3F35_01540).

De novo pyrimidine biosynthesis, glutamine (+ PRPP) => UMP (module M00051, complete in this genome):
1) L-Glutamine => Carbamoyl phosphate. 2 ATP + L-Glutamine + HCO3- + H2O <=> 2 ADP + Orthophosphate + L-Glutamate + Carbamoyl phosphate (R00575, EC 6.3.5.5). Catalysed by carbamoyl-phosphate synthase large subunit: carB (C3F35_08270), C3F35_20360; carbamoyl-phosphate synthase small subunit: C3F35_08275.
2) Carbamoyl phosphate => N-Carbamoyl-L-aspartate. Carbamoyl phosphate + L-Aspartate <=> Orthophosphate + N-Carbamoyl-L-aspartate (R01397, EC 2.1.3.2). Catalysed by aspartate carbamoyltransferase catalytic subunit: C3F35_09265; aspartate carbamoyltransferase regulatory subunit: C3F35_09270.
3) N-Carbamoyl-L-aspartate => (S)-Dihydroorotate. (S)-Dihydroorotate + H2O <=> N-Carbamoyl-L-aspartate (R01993, EC 3.5.2.3). Catalysed by dihydroorotase: C3F35_02900, C3F35_09355.
4) (S)-Dihydroorotate => Orotate. (S)-Dihydroorotate + Quinone <=> Orotate + Hydroquinone (R01868, EC 1.3.5.2). Catalysed by dihydroorotate dehydrogenase: C3F35_03770.
5) Orotate + 5-Phospho-alpha-D-ribose 1-diphosphate => Orotidine 5'-phosphate. Orotidine 5'-phosphate + Diphosphate <=> Orotate + 5-Phospho-alpha-D-ribose 1-diphosphate (R01870, EC 2.4.2.10). Catalysed by orotate phosphoribosyltransferase: C3F35_11200.
6) Orotidine 5'-phosphate => UMP. Orotidine 5'-phosphate <=> UMP + CO2 (R00965, EC 4.1.1.23). Catalysed by orotidine-5'-phosphate decarboxylase: C3F35_21845.

Pyrimidine ribonucleotide biosynthesis, UMP => UDP/UTP,CDP/CTP (module M00052, complete in this genome):
1) UMP <=> UDP. ATP + UMP <=> ADP + UDP (R00158, EC 2.7.4.22). Catalysed by uridylate kinase: C3F35_07665.
2) UDP <=> UTP. ATP + UDP <=> ADP + UTP (R00156, EC 2.7.4.6). Catalysed by nucleoside-diphosphate kinase: C3F35_17875.
3) UTP => CTP. ATP + UTP + Ammonia <=> ADP + Orthophosphate + CTP (R00571, EC 6.3.4.2). Catalysed by CTP synthase: pyrG (C3F35_16435). Alternatively: ATP + UTP + L-Glutamine + H2O <=> ADP + Orthophosphate + CTP + L-Glutamate (R00573, EC 6.3.4.2). Catalysed by CTP synthase: pyrG.
4) CTP <=> CDP. ATP + CDP <=> ADP + CTP (R00570, EC 2.7.4.6). Catalysed by nucleoside-diphosphate kinase: C3F35_17875.

NAD biosynthesis, aspartate => quinolinate => NAD (module M00115, complete in this genome):
1) L-Aspartate => Iminoaspartate. L-Aspartate + Oxygen <=> Iminoaspartate + Hydrogen peroxide (R00481, EC 1.4.3.16). Catalysed by L-aspartate oxidase: C3F35_17600.
2) Iminoaspartate => Quinolinate. Quinolinate + 2 H2O + Orthophosphate <=> Iminoaspartate + Glycerone phosphate (R04292, EC 2.5.1.72). Catalysed by quinolinate synthase: C3F35_04975.
3) Quinolinate => Nicotinate D-ribonucleotide. Nicotinate D-ribonucleotide + Diphosphate + CO2 <=> Quinolinate + 5-Phospho-alpha-D-ribose 1-diphosphate (R03348, EC 2.4.2.19). Catalysed by nicotinate-nucleotide pyrophosphorylase (carboxylating): C3F35_07945.
4) Nicotinate D-ribonucleotide => Deamino-NAD+. ATP + Nicotinate D-ribonucleotide <=> Diphosphate + Deamino-NAD+ (R03005, EC 2.7.7.18). Catalysed by nicotinate-nucleotide adenylyltransferase: C3F35_05410.
5) Deamino-NAD+ => NAD+. ATP + Deamino-NAD+ + Ammonia <=> AMP + Diphosphate + NAD+ (R00189, EC 6.3.1.5). Catalysed by NAD+ synthase: nadE (C3F35_02170).

Pantothenate biosynthesis, valine/L-aspartate => pantothenate (module M00119, complete in this genome):
1) L-Valine <=> 3-Methyl-2-oxobutanoic acid. L-Valine + 2-Oxoglutarate <=> 3-Methyl-2-oxobutanoic acid + L-Glutamate (R01214, EC 2.6.1.42). Catalysed by branched-chain amino acid aminotransferase: C3F35_12570.
2) 3-Methyl-2-oxobutanoic acid => 2-Dehydropantoate. 5,10-Methylenetetrahydrofolate + 3-Methyl-2-oxobutanoic acid + H2O <=> Tetrahydrofolate + 2-Dehydropantoate (R01226, EC 2.1.2.11). Catalysed by 3-methyl-2-oxobutanoate hydroxymethyltransferase: panB (C3F35_07805).
3) 2-Dehydropantoate => (R)-Pantoate. (R)-Pantoate + NADP+ <=> 2-Dehydropantoate + NADPH + H+ (R02472, EC 1.1.1.169). Catalysed by 2-dehydropantoate 2-reductase: C3F35_06630.
4) New starting compound: L-Aspartate => beta-Alanine. L-Aspartate <=> beta-Alanine + CO2 (R00489, EC 4.1.1.11). Catalysed by aspartate 1-decarboxylase: panD (C3F35_07815).
5) (R)-Pantoate + beta-Alanine => Pantothenate. ATP + (R)-Pantoate + beta-Alanine <=> AMP + Diphosphate + Pantothenate (R02473, EC 6.3.2.1). Catalysed by pantoate--beta-alanine ligase: C3F35_07810.

Coenzyme A biosynthesis, pantothenate => CoA (module M00120, complete in this genome):
1) Pantothenate => D-4'-Phosphopantothenate. ATP + Pantothenate <=> ADP + D-4'-Phosphopantothenate (R03018, EC 2.7.1.33). Catalysed by type I pantothenate kinase: C3F35_10720.
2) D-4'-Phosphopantothenate => (R)-4'-Phosphopantothenoyl-L-cysteine. CTP + D-4'-Phosphopantothenate + L-Cysteine <=> CMP + Diphosphate + (R)-4'-Phosphopantothenoyl-L-cysteine (R04231, EC 6.3.2.5). Catalysed by phosphopantothenoylcysteine decarboxylase / phosphopantothenate---cysteine ligase: coaBC (C3F35_11185).
3) (R)-4'-Phosphopantothenoyl-L-cysteine => Pantetheine 4'-phosphate. (R)-4'-Phosphopantothenoyl-L-cysteine <=> Pantetheine 4'-phosphate + CO2 (R03269, EC 4.1.1.36). Catalysed by phosphopantothenoylcysteine decarboxylase / phosphopantothenate---cysteine ligase: coaBC.
4) Pantetheine 4'-phosphate => Dephospho-CoA. ATP + Pantetheine 4'-phosphate <=> Diphosphate + Dephospho-CoA (R03035, EC 2.7.7.3). Catalysed by pantetheine-phosphate adenylyltransferase: C3F35_11160.
5) Dephospho-CoA => CoA. ATP + Dephospho-CoA <=> ADP + CoA (R00130, EC 2.7.1.24). Catalysed by dephospho-CoA kinase: C3F35_07970.

Biotin biosynthesis, pimeloyl-ACP/CoA => biotin (module M00123, complete in this genome):
1) Pimeloyl-[acyl-carrier protein] => 8-Amino-7-oxononanoate. Pimeloyl-[acyl-carrier protein] + L-Alanine <=> 8-Amino-7-oxononanoate + Acyl-carrier protein + CO2 (R10124, EC 2.3.1.47). Catalysed by 8-amino-7-oxononanoate synthase: bioF (C3F35_04835).
2) New starting compound: Pimeloyl-CoA => 8-Amino-7-oxononanoate. Pimeloyl-CoA + L-Alanine <=> 8-Amino-7-oxononanoate + CoA + CO2 (R03210, EC 2.3.1.47). Catalysed by 8-amino-7-oxononanoate synthase: bioF.
3) 8-Amino-7-oxononanoate => 7,8-Diaminononanoate. S-Adenosyl-L-methionine + 8-Amino-7-oxononanoate <=> S-Adenosyl-4-methylthio-2-oxobutanoate + 7,8-Diaminononanoate (R03231, EC 2.6.1.62). Catalysed by adenosylmethionine---8-amino-7-oxononanoate aminotransferase: C3F35_04845.
4) 7,8-Diaminononanoate => Dethiobiotin. ATP + 7,8-Diaminononanoate + CO2 <=> ADP + Orthophosphate + Dethiobiotin (R03182, EC 6.3.3.3). Catalysed by dethiobiotin synthetase: C3F35_01260, bioD (C3F35_04825).
5) Dethiobiotin => Biotin. Dethiobiotin + Sulfur donor + 2 S-Adenosyl-L-methionine + 2 e- + 2 H+ <=> Biotin + 2 L-Methionine + 2 5'-Deoxyadenosine (R01078, EC 2.8.1.6). Catalysed by biotin synthase: C3F35_04840.

Molybdenum cofactor biosynthesis, GTP => molybdenum cofactor (module M00880, complete in this genome):
1) GTP => (8S)-3',8-Cyclo-7,8-dihydroguanosine 5'-triphosphate. GTP + S-Adenosyl-L-methionine + Reduced acceptor <=> (8S)-3',8-Cyclo-7,8-dihydroguanosine 5'-triphosphate + 5'-Deoxyadenosine + L-Methionine + Acceptor (R09394, EC 4.1.99.22). Catalysed by GTP 3',8-cyclase: C3F35_04805.
2) (8S)-3',8-Cyclo-7,8-dihydroguanosine 5'-triphosphate => Precursor Z. (8S)-3',8-Cyclo-7,8-dihydroguanosine 5'-triphosphate + H2O <=> Precursor Z + Diphosphate (R11372, EC 4.6.1.17). Catalysed by cyclic pyranopterin monophosphate synthase: moaC (C3F35_04795).
3) Precursor Z => Molybdopterin. Precursor Z + 2 Thiocarboxy-[sulfur-carrier protein] <=> Molybdopterin + 2 Sulfur-carrier protein (R09395, EC 2.8.1.12). Catalysed by molybdopterin synthase catalytic subunit: C3F35_04785.
4) Molybdopterin => Adenylated molybdopterin. ATP + Molybdopterin <=> Diphosphate + Adenylated molybdopterin (R09726, EC 2.7.7.75). Catalysed by molybdopterin adenylyltransferase: moaB (C3F35_04800); molybdopterin adenylyltransferase: C3F35_08380.
5) Adenylated molybdopterin => Molybdoenzyme molybdenum cofactor. Adenylated molybdopterin + Molybdate <=> Molybdoenzyme molybdenum cofactor + AMP + H2O (R09735, EC 2.10.1.1). Catalysed by molybdopterin molybdotransferase: C3F35_04535.

Adenine ribonucleotide biosynthesis, IMP => ADP,ATP (module M00049, complete in this genome):
1) IMP => N6-(1,2-Dicarboxyethyl)-AMP. GTP + IMP + L-Aspartate <=> GDP + Orthophosphate + N6-(1,2-Dicarboxyethyl)-AMP (R01135, EC 6.3.4.4). Catalysed by adenylosuccinate synthase: purA (C3F35_09720).
2) N6-(1,2-Dicarboxyethyl)-AMP => AMP. N6-(1,2-Dicarboxyethyl)-AMP <=> Fumarate + AMP (R01083, EC 4.3.2.2). Catalysed by adenylosuccinate lyase: C3F35_02555.
3) AMP => ADP. ATP + AMP <=> 2 ADP (R00127, EC 2.7.4.3). Catalysed by adenylate kinase: C3F35_06345.
4) ADP => ATP. ATP + NDP <=> ADP + Nucleoside triphosphate (R00331, EC 2.7.4.6). Catalysed by nucleoside-diphosphate kinase: C3F35_17875.

Lipoic acid biosynthesis, plants and bacteria, octanoyl-ACP => dihydrolipoyl-E2/H (module M00881, complete in this genome):
1) Octanoyl-[acp] => [Lipoyl-carrier protein E2]-N6-octanoyl-L-lysine. Octanoyl-[acp] + Lipoyl-carrier protein E2 <=> [Lipoyl-carrier protein E2]-N6-octanoyl-L-lysine + Acyl-carrier protein (R12427, EC 2.3.1.181). Catalysed by lipoyl(octanoyl) transferase: C3F35_05450.
2) [Lipoyl-carrier protein E2]-N6-octanoyl-L-lysine => Enzyme N6-(dihydrolipoyl)lysine. [Lipoyl-carrier protein E2]-N6-octanoyl-L-lysine + [Fe-S] cluster scaffold protein carrying a [4Fe-4S]2+ cluster + 2 S-Adenosyl-L-methionine + 2 Reduced [2Fe-2S] ferredoxin + 8 H+ <=> Enzyme N6-(dihydrolipoyl)lysine + [Fe-S] cluster scaffold protein + 2 Hydrogen sulfide + 4 Fe2+ + 2 L-Methionine + 2 5'-Deoxyadenosine + 2 Oxidized [2Fe-2S] ferredoxin (R12423, EC 2.8.1.8). Catalysed by lipoyl synthase: lipA (C3F35_05460).
3) From the substrate of step 1: Octanoyl-[acp] => [Glycine cleavage system H]-N6-octanoyl-L-lysine. Octanoyl-[acp] + Glycine cleavage system H <=> [Glycine cleavage system H]-N6-octanoyl-L-lysine + Acyl-carrier protein (R12428, EC 2.3.1.181). Catalysed by lipoyl(octanoyl) transferase: C3F35_05450.
4) [Glycine cleavage system H]-N6-octanoyl-L-lysine => Dihydrolipoylprotein. [Glycine cleavage system H]-N6-octanoyl-L-lysine + [Fe-S] cluster scaffold protein carrying a [4Fe-4S]2+ cluster + 2 S-Adenosyl-L-methionine + 2 Reduced [2Fe-2S] ferredoxin + 8 H+ <=> Dihydrolipoylprotein + [Fe-S] cluster scaffold protein + 2 Hydrogen sulfide + 4 Fe2+ + 2 L-Methionine + 2 5'-Deoxyadenosine + 2 Oxidized [2Fe-2S] ferredoxin (R12424, EC 2.8.1.8). Catalysed by lipoyl synthase: lipA.

Glutathione biosynthesis, glutamate => glutathione (module M00118, complete in this genome):
1) L-Glutamate => gamma-L-Glutamyl-L-cysteine. ATP + L-Glutamate + L-Cysteine <=> ADP + Orthophosphate + gamma-L-Glutamyl-L-cysteine (R00894, EC 6.3.2.2). Catalysed by glutamate---cysteine ligase: gshA (C3F35_16745).
2) gamma-L-Glutamyl-L-cysteine => Glutathione. ATP + gamma-L-Glutamyl-L-cysteine + Glycine <=> ADP + Orthophosphate + Glutathione (R00497, EC 6.3.2.3). Catalysed by glutathione synthase: C3F35_15760.

C1-unit interconversion, prokaryotes (module M00140, partly present):
1) Tetrahydrofolate => 5,10-Methylenetetrahydrofolate. 5,10-Methylenetetrahydrofolate + Glycine + H2O <=> Tetrahydrofolate + L-Serine (R00945, EC 2.1.2.1). Catalysed by glycine hydroxymethyltransferase: C3F35_17745.
2) 5,10-Methylenetetrahydrofolate <=> 5,10-Methenyltetrahydrofolate. 5,10-Methylenetetrahydrofolate + NADP+ <=> 5,10-Methenyltetrahydrofolate + NADPH (R01220, EC 1.5.1.5). Catalysed by methylenetetrahydrofolate dehydrogenase (NADP+) / methenyltetrahydrofolate cyclohydrolase: C3F35_06180.
3) 5,10-Methenyltetrahydrofolate <=> 10-Formyltetrahydrofolate. 5,10-Methenyltetrahydrofolate + H2O <=> 10-Formyltetrahydrofolate + H+ (R01655, EC 3.5.4.9). Catalysed by methylenetetrahydrofolate dehydrogenase (NADP+) / methenyltetrahydrofolate cyclohydrolase: C3F35_06180.
4) 10-Formyltetrahydrofolate => Tetrahydrofolate. Reaction R00943. No gene is listed for this step.

Further reactions:
* Hydrogenobyrinate a,c diamide => Cob(II)yrinate a,c diamide. Hydrogenobyrinate a,c diamide + Cobalt ion + ATP + H2O <=> Cob(II)yrinate a,c diamide + Orthophosphate + ADP + H+ (R05227, EC 6.6.1.2). Catalysed by cobaltochelatase CobS: C3F35_25180.
* Cob(II)yrinate a,c diamide => Adenosyl cobyrinate a,c diamide. 2 ATP + 2 Cob(II)yrinate a,c diamide + [Reduced NADPH---hemoprotein reductase] <=> 2 Triphosphate + 2 Adenosyl cobyrinate a,c diamide + [Oxidized NADPH---hemoprotein reductase] (R12184, EC 2.5.1.17). Catalysed by cob(I)alamin adenosyltransferase: cobO (C3F35_21785).
* Coproporphyrin III => Fe-coproporphyrin III. Fe-coproporphyrin III + 2 H+ <=> Coproporphyrin III + Fe2+ (R11329, EC 4.99.1.9). Catalysed by protoporphyrin/coproporphyrin ferrochelatase: C3F35_06340.
* D-Fructose 6-phosphate => D-Mannose 6-phosphate. D-Mannose 6-phosphate <=> D-Fructose 6-phosphate (R00772, EC 5.3.1.8). Catalysed by mannose-6-phosphate isomerase: C3F35_01435.
* D-Glucose 1-phosphate => UDP-glucose. UTP + D-Glucose 1-phosphate <=> Diphosphate + UDP-glucose (R00289, EC 2.7.7.9). Catalysed by UTP--glucose-1-phosphate uridylyltransferase: C3F35_19905, galU (C3F35_21615).
* UDP-glucose => UDP-glucuronate. UDP-glucose + H2O + 2 NAD+ <=> UDP-glucuronate + 2 NADH + 2 H+ (R00286, EC 1.1.1.22). Catalysed by UDPglucose 6-dehydrogenase: C3F35_08795, C3F35_19960.
* Thiamin monophosphate => Thiamine. Thiamin monophosphate + H2O <=> Thiamine + Orthophosphate (R02135, EC 3.1.3.1). Catalysed by alkaline phosphatase: C3F35_06830.
* 3-Aminopropanal => beta-Alanine. 3-Aminopropanal + NAD+ + H2O <=> beta-Alanine + NADH + H+ (R00904, EC 1.2.1.3). Catalysed by aldehyde dehydrogenase (NAD+): C3F35_08955.
* 8-Amino-7-(carboxyamino)nonanoate => Dethiobiotin. 8-Amino-7-(carboxyamino)nonanoate + ATP <=> Dethiobiotin + ADP + Orthophosphate (R12934, EC 6.3.3.3). Catalysed by dethiobiotin synthetase: C3F35_01260, bioD.
* Chorismate => 4-Amino-4-deoxychorismate. Chorismate + L-Glutamine <=> 4-Amino-4-deoxychorismate + L-Glutamate (R01716, EC 2.6.1.85). Catalysed by para-aminobenzoate synthetase component II: C3F35_13710; para-aminobenzoate synthetase component I: pabB (C3F35_21055).
* 4-Amino-4-deoxychorismate => 4-Aminobenzoate. 4-Amino-4-deoxychorismate <=> 4-Aminobenzoate + Pyruvate (R05553, EC 4.1.3.38). Catalysed by 4-amino-4-deoxychorismate lyase: C3F35_02725.
* Phylloquinone => Phylloquinol. Phylloquinone + NADH + H+ <=> Phylloquinol + NAD+ (R03816, EC 1.6.5.2). Catalysed by NAD(P)H dehydrogenase (quinone): C3F35_00280; NAD(P)H dehydrogenase (quinone): C3F35_03210; NAD(P)H dehydrogenase (quinone): C3F35_09575.
* Heme => Heme O. Heme + H2O + trans,trans-Farnesyl diphosphate <=> Heme O + Diphosphate (R07411, EC 2.5.1.141). Catalysed by heme o synthase: C3F35_06615.
* GTP => 7,8-Dihydroneopterin 3'-triphosphate. GTP + H2O <=> 7,8-Dihydroneopterin 3'-triphosphate + Formate (R00424, EC 3.5.4.16). Catalysed by GTP cyclohydrolase IA: C3F35_19390.
* 7,8-Dihydroneopterin 3'-triphosphate => 6-Pyruvoyltetrahydropterin. 7,8-Dihydroneopterin 3'-triphosphate <=> 6-Pyruvoyltetrahydropterin + Triphosphate (R04286, EC 4.2.3.12). Catalysed by 6-pyruvoyltetrahydropterin/6-carboxytetrahydropterin synthase: queD (C3F35_16455).
* 4-Methyl-5-(2-phosphooxyethyl)thiazole + 4-Amino-5-hydroxymethyl-2-methylpyrimidine diphosphate => Thiamin monophosphate. 4-Amino-5-hydroxymethyl-2-methylpyrimidine diphosphate + 4-Methyl-5-(2-phosphooxyethyl)thiazole <=> Diphosphate + Thiamin monophosphate (R03223, EC 2.5.1.3). Catalysed by thiamine-phosphate pyrophosphorylase: C3F35_10610.
* Menaquinone => Menaquinol. Menaquinone + H+ + NADH <=> Menaquinol + NAD+ (R02964, EC 1.6.5.2). Catalysed by NAD(P)H dehydrogenase (quinone): C3F35_00280; NAD(P)H dehydrogenase (quinone): C3F35_03210; NAD(P)H dehydrogenase (quinone): C3F35_09575.
* NAD+ => NADP+. ATP + NAD+ <=> ADP + NADP+ (R00104, EC 2.7.1.23). Catalysed by NAD+ kinase: C3F35_17390.
* Dihydrofolate <=> Folate. Dihydrofolate + NAD+ <=> Folate + NADH + H+ (R02235, EC 1.5.1.3). Catalysed by dihydrofolate reductase: C3F35_08235.
* Folate => Tetrahydrofolate. Tetrahydrofolate + 2 NAD+ <=> Folate + 2 NADH + 2 H+ (R00937, EC 1.5.1.3). Catalysed by dihydrofolate reductase: C3F35_08235.
* Tetrahydrofolate <=> THF-L-glutamate. ATP + Tetrahydrofolate + L-Glutamate <=> ADP + Orthophosphate + THF-L-glutamate (R00942, EC 6.3.2.17). Catalysed by dihydrofolate synthase / folylpolyglutamate synthase: C3F35_18835.
* Folate => Tetrahydrofolate. Tetrahydrofolate + 2 NADP+ <=> Folate + 2 NADPH + 2 H+ (R00940, EC 1.5.1.3). Catalysed by dihydrofolate reductase: C3F35_08235.
* Dihydrofolate <=> Folate. Dihydrofolate + NADP+ <=> Folate + NADPH + H+ (R02236, EC 1.5.1.3). Catalysed by dihydrofolate reductase: C3F35_08235.
* UDP-glucuronate <=> UDP-D-galacturonate (R01385, EC 5.1.3.6). Catalysed by UDP-glucuronate 4-epimerase: C3F35_19965.
* 4-Amino-5-hydroxymethyl-2-methylpyrimidine => 4-Amino-2-methyl-5-(phosphooxymethyl)pyrimidine. ATP + 4-Amino-5-hydroxymethyl-2-methylpyrimidine <=> ADP + 4-Amino-2-methyl-5-(phosphooxymethyl)pyrimidine (R03471, EC 2.7.1.49). Catalysed by hydroxymethylpyrimidine/phosphomethylpyrimidine kinase: thiD.
* 5-(2-Hydroxyethyl)-4-methylthiazole => 4-Methyl-5-(2-phosphooxyethyl)thiazole. ATP + 5-(2-Hydroxyethyl)-4-methylthiazole <=> ADP + 4-Methyl-5-(2-phosphooxyethyl)thiazole (R04448, EC 2.7.1.50). Catalysed by hydroxyethylthiazole kinase: C3F35_19605.
* Enzyme N6-(dihydrolipoyl)lysine <=> Enzyme N6-(lipoyl)lysine. Enzyme N6-(dihydrolipoyl)lysine + NAD+ <=> Enzyme N6-(lipoyl)lysine + NADH + H+ (R07618, EC 1.8.1.4). Catalysed by dihydrolipoyl dehydrogenase: lpdA (C3F35_07900).
* Pyridoxal <=> Pyridoxal phosphate. ATP + Pyridoxal <=> ADP + Pyridoxal phosphate (R00174, EC 2.7.1.35). Catalysed by pyridoxine kinase: C3F35_01530, pdxK (C3F35_18320).
* L-Methionine => S-Adenosyl-L-methionine. Orthophosphate + Diphosphate + S-Adenosyl-L-methionine <=> ATP + L-Methionine + H2O (R00177, EC 2.5.1.6). Catalysed by S-adenosylmethionine synthetase: metK (C3F35_15785).
* Nicotinamide => Nicotinate. Nicotinamide + H2O <=> Nicotinate + Ammonia (R01268, EC 3.5.1.19). Catalysed by nicotinamidase/pyrazinamidase: C3F35_02300.
* Nicotinate => Nicotinate D-ribonucleotide. Nicotinate D-ribonucleotide + Diphosphate + ADP + Orthophosphate <=> Nicotinate + 5-Phospho-alpha-D-ribose 1-diphosphate + ATP + H2O + H+ (R01724, EC 6.3.4.21). Catalysed by nicotinate phosphoribosyltransferase: pncB (C3F35_03805).
* Cob(I)alamin => Cobamide coenzyme. ATP + Cob(I)alamin <=> Triphosphate + Cobamide coenzyme (R01492, EC 2.5.1.17). Catalysed by cob(I)alamin adenosyltransferase: cobO.
* Pyridoxine <=> Pyridoxine phosphate. ATP + Pyridoxine <=> ADP + Pyridoxine phosphate (R01909, EC 2.7.1.35). Catalysed by pyridoxine kinase: C3F35_01530, pdxK.
* L-Cysteine => [Enzyme]-S-sulfanylcysteine. [Enzyme]-cysteine + L-Cysteine <=> [Enzyme]-S-sulfanylcysteine + L-Alanine (R07460, EC 2.8.1.7). Catalysed by cysteine desulfurase: C3F35_17795.
* Octanoic acid => [Lipoyl-carrier protein E2]-N6-octanoyl-L-lysine. ATP + Octanoic acid + Lipoyl-carrier protein E2 <=> [Lipoyl-carrier protein E2]-N6-octanoyl-L-lysine + AMP + Diphosphate (R12429, EC 6.3.1.20). Catalysed by lipoate---protein ligase: lplA (C3F35_08500).
* 7,8-Dihydrobiopterin => Tetrahydrobiopterin. Tetrahydrobiopterin + NADP+ <=> 7,8-Dihydrobiopterin + NADPH + H+ (R11765, EC 1.5.1.3). Catalysed by dihydrofolate reductase: C3F35_08235.
* THF-polyglutamate <=> THF-polyglutamate. ATP + THF-polyglutamate(n) + L-Glutamate <=> ADP + Orthophosphate + THF-polyglutamate(n+1) (R04241, EC 6.3.2.17). Catalysed by dihydrofolate synthase / folylpolyglutamate synthase: C3F35_18835.

Other genes on the map:
* C3F35_14765: SCP2 domain-containing protein [K24843]

Modules complete in this genome:
* Riboflavin biosynthesis, plants and bacteria, GTP => riboflavin/FMN/FAD (M00125)
* Tetrahydrofolate biosynthesis, GTP => THF (M00126)
* Thiamine biosynthesis, prokaryotes, AIR (+ DXP/tyrosine) => TMP/TPP (M00127)
* Adenine ribonucleotide biosynthesis, IMP => ADP,ATP (M00049)
* De novo pyrimidine biosynthesis, glutamine (+ PRPP) => UMP (M00051)
* Pyrimidine ribonucleotide biosynthesis, UMP => UDP/UTP,CDP/CTP (M00052)
* NAD biosynthesis, aspartate => quinolinate => NAD (M00115)
* Menaquinone biosynthesis, chorismate (+ polyprenyl-PP) => menaquinol (M00116)
* Ubiquinone biosynthesis, prokaryotes, chorismate (+ polyprenyl-PP) => ubiquinol (M00117)
* Glutathione biosynthesis, glutamate => glutathione (M00118)
* Pantothenate biosynthesis, valine/L-aspartate => pantothenate (M00119)
* Coenzyme A biosynthesis, pantothenate => CoA (M00120)
* Heme biosynthesis, plants and bacteria, glutamate => heme (M00121)
* Biotin biosynthesis, pimeloyl-ACP/CoA => biotin (M00123)
* Pyridoxal phosphate biosynthesis, erythrose-4P => pyridoxal-P (M00124)
* Pimeloyl-ACP biosynthesis, BioC-BioH pathway, malonyl-ACP => pimeloyl-ACP (M00572)
* Siroheme biosynthesis, glutamyl-tRNA => siroheme (M00846)
* Lipoic acid biosynthesis, plants and bacteria, octanoyl-ACP => dihydrolipoyl-E2/H (M00881)
* Molybdenum cofactor biosynthesis, GTP => molybdenum cofactor (M00880)
* Ubiquinone biosynthesis, O2-independent, prokaryotes, chorismate (+ polyprenyl-PP) => ubiquinol (M00989)
